Pathway: 2-Oxocarboxylic acid metabolism - Trichormus variabilis
KEGG pathway ava01210
Organism: Trichormus variabilis (Prokaryotes > Bacteria > Cyanobacteriota > Trichormus)
The steps and any description are KEGG's general ones. This genome's genes are matched to them by orthology.
Class: Pathway map

2-Oxocarboxylic acids, also called 2-oxo acids and alpha-keto acids, are the most elementary set of metabolites that includes pyruvate (2-oxopropanoate), 2-oxobutanoate, oxaloacetate (2-oxosuccinate) and 2-oxoglutarate. This diagram illustrates the architecture of chain extension and modification reaction modules for 2-oxocarboxylic acids. The chain extension module RM001 is a tricarboxylic pathway where acetyl-CoA derived carbon is used to extend the chain length by one. The chain modification modules RM002 (including RM032) and RM033, together with a reductive amination step (RC00006 or RC00036), generate basic and branched-chain amino acids, respectively. The modification module RM030 is used in the biosynthesis of glucosinolates, a class of plant secondary metabolites, for conversion to oxime followed by addition of thio-glucose moiety. Furthermore, the chain extension from 2-oxoadipate to 2-oxosuberate is followed by coenzyme B biosynthesis in methonogenic archaea.

Citrate cycle, first carbon oxidation, oxaloacetate => 2-oxoglutarate (module M00010, complete in this genome)
Step 1: Oxaloacetate + Acetyl-CoA => Citrate. Citrate + CoA <=> Acetyl-CoA + H2O + Oxaloacetate (R00351, EC 2.3.3.1, 2.3.3.5). Catalysed by citrate synthase: Ava_2713.
Step 2: Citrate => Isocitrate. Citrate <=> cis-Aconitate + H2O (R01325, EC 4.2.1.3). Catalysed by aconitate hydratase 2 / 2-methylisocitrate dehydratase: Ava_0569. Then: Isocitrate <=> cis-Aconitate + H2O (R01900, EC 4.2.1.3). Catalysed by aconitate hydratase 2 / 2-methylisocitrate dehydratase: Ava_0569. Alternatively: Citrate <=> Isocitrate (R01324, EC 4.2.1.3). Catalysed by aconitate hydratase 2 / 2-methylisocitrate dehydratase: Ava_0569.
Step 3: Isocitrate => 2-Oxoglutarate. Isocitrate + NADP+ <=> Oxalosuccinate + NADPH + H+ (R01899, EC 1.1.1.42). Catalysed by isocitrate dehydrogenase: Ava_4831. Then: Oxalosuccinate <=> 2-Oxoglutarate + CO2 (R00268, EC 1.1.1.42). Catalysed by isocitrate dehydrogenase: Ava_4831. Alternatively: Isocitrate + NADP+ <=> 2-Oxoglutarate + CO2 + NADPH + H+ (R00267, EC 1.1.1.42). Catalysed by isocitrate dehydrogenase: Ava_4831.

Ornithine biosynthesis, glutamate => ornithine (module M00028, complete in this genome)
Step 1: L-Glutamate => N-Acetyl-L-glutamate. Acetyl-CoA + L-Glutamate <=> CoA + N-Acetyl-L-glutamate (R00259, EC 2.3.1.1). Catalysed by glutamate N-acetyltransferase / amino-acid N-acetyltransferase: Ava_0671, Ava_3118.
Step 2: N-Acetyl-L-glutamate => N-Acetyl-L-glutamate 5-phosphate. ATP + N-Acetyl-L-glutamate <=> ADP + N-Acetyl-L-glutamate 5-phosphate (R02649, EC 2.7.2.8). Catalysed by acetylglutamate kinase: Ava_0554.
Step 3: N-Acetyl-L-glutamate 5-phosphate => N-Acetyl-L-glutamate 5-semialdehyde. N-Acetyl-L-glutamate 5-semialdehyde + Orthophosphate + NADP+ <=> N-Acetyl-L-glutamate 5-phosphate + NADPH + H+ (R03443, EC 1.2.1.38). Catalysed by N-acetyl-gamma-glutamyl-phosphate reductase: Ava_0430, Ava_3516.
Step 4: N-Acetyl-L-glutamate 5-semialdehyde => N-Acetylornithine. N-Acetylornithine + 2-Oxoglutarate <=> N-Acetyl-L-glutamate 5-semialdehyde + L-Glutamate (R02283, EC 2.6.1.11). Catalysed by acetylornithine/N-succinyldiaminopimelate aminotransferase: Ava_3730.
Step 5: N-Acetylornithine => L-Ornithine. N-Acetylornithine + L-Glutamate <=> L-Ornithine + N-Acetyl-L-glutamate (R02282, EC 2.3.1.35). Catalysed by glutamate N-acetyltransferase / amino-acid N-acetyltransferase: Ava_0671, Ava_3118.

Leucine biosynthesis, 2-oxoisovalerate => 2-oxoisocaproate (module M00432, complete in this genome)
Step 1: 3-Methyl-2-oxobutanoic acid + Acetyl-CoA => alpha-Isopropylmalate. alpha-Isopropylmalate + CoA <=> Acetyl-CoA + 3-Methyl-2-oxobutanoic acid + H2O (R01213, EC 2.3.3.13). Catalysed by 2-isopropylmalate synthase: Ava_2111, Ava_3216.
Step 2: alpha-Isopropylmalate => (2R,3S)-3-Isopropylmalate. alpha-Isopropylmalate <=> 2-Isopropylmaleate + H2O (R03968, EC 4.2.1.33). Catalysed by 3-isopropylmalate/(R)-2-methylmalate dehydratase large subunit: Ava_3967; 3-isopropylmalate/(R)-2-methylmalate dehydratase small subunit: Ava_3966. Then: (2R,3S)-3-Isopropylmalate <=> 2-Isopropylmaleate + H2O (R04001, EC 4.2.1.33). Catalysed by 3-isopropylmalate/(R)-2-methylmalate dehydratase large subunit: Ava_3967; 3-isopropylmalate/(R)-2-methylmalate dehydratase small subunit: Ava_3966.
Step 3: (2R,3S)-3-Isopropylmalate => 4-Methyl-2-oxopentanoate. (2R,3S)-3-Isopropylmalate + NAD+ <=> (2S)-2-Isopropyl-3-oxosuccinate + NADH + H+ (R04426, EC 1.1.1.85). Catalysed by 3-isopropylmalate dehydrogenase: Ava_2987. Then: 4-Methyl-2-oxopentanoate + CO2 <=> (2S)-2-Isopropyl-3-oxosuccinate (R01652). Non-enzymatic.

Pyruvate oxidation, pyruvate => acetyl-CoA (module M00307, complete in this genome)
Step 1: Pyruvate + Thiamin diphosphate => 2-(alpha-Hydroxyethyl)thiamine diphosphate. Pyruvate + Thiamin diphosphate <=> 2-(alpha-Hydroxyethyl)thiamine diphosphate + CO2 (R00014, EC 1.2.4.1, 2.2.1.6). Catalysed by pyruvate dehydrogenase E1 component subunit alpha: Ava_4276; pyruvate dehydrogenase E1 component subunit beta: Ava_1491; acetolactate synthase I/II/III large subunit: Ava_2757, Ava_3533; acetolactate synthase I/III small subunit: Ava_2035.
Step 2: 2-(alpha-Hydroxyethyl)thiamine diphosphate + Enzyme N6-(lipoyl)lysine <=> [Dihydrolipoyllysine-residue acetyltransferase] S-acetyldihydrolipoyllysine + Thiamin diphosphate (R03270, EC 1.2.4.1). Catalysed by pyruvate dehydrogenase E1 component subunit alpha: Ava_4276; pyruvate dehydrogenase E1 component subunit beta: Ava_1491.
Step 3: [Dihydrolipoyllysine-residue acetyltransferase] S-acetyldihydrolipoyllysine => Acetyl-CoA + Enzyme N6-(dihydrolipoyl)lysine. Acetyl-CoA + Enzyme N6-(dihydrolipoyl)lysine <=> CoA + [Dihydrolipoyllysine-residue acetyltransferase] S-acetyldihydrolipoyllysine (R02569, EC 2.3.1.12). Catalysed by pyruvate dehydrogenase E2 component (dihydrolipoyllysine-residue acetyltransferase): Ava_3176.
  Alternative to steps 1-3: Pyruvate => Acetyl-CoA. Pyruvate + CoA + NAD+ <=> Acetyl-CoA + CO2 + NADH + H+ (R00209, EC 1.2.1.104). Catalysed by pyruvate dehydrogenase E1 component subunit alpha: Ava_4276; pyruvate dehydrogenase E1 component subunit beta: Ava_1491; dihydrolipoyl dehydrogenase: Ava_1927; pyruvate dehydrogenase E2 component (dihydrolipoyllysine-residue acetyltransferase): Ava_3176. Alternatively: 2 Reduced ferredoxin + Acetyl-CoA + CO2 + 2 H+ <=> 2 Oxidized ferredoxin + Pyruvate + CoA (R01196, EC 1.2.7.1). Catalysed by pyruvate-ferredoxin/flavodoxin oxidoreductase: Ava_1080, Ava_3046. Alternatively: Pyruvate + CoA + Oxidized flavodoxin <=> Acetyl-CoA + CO2 + Reduced flavodoxin (R10866, EC 1.2.8.1). Catalysed by pyruvate-ferredoxin/flavodoxin oxidoreductase: Ava_1080, Ava_3046.
Step 4: Enzyme N6-(dihydrolipoyl)lysine => Enzyme N6-(lipoyl)lysine. Enzyme N6-(dihydrolipoyl)lysine + NAD+ <=> Enzyme N6-(lipoyl)lysine + NADH + H+ (R07618, EC 1.8.1.4). Catalysed by dihydrolipoyl dehydrogenase: Ava_1927.

Valine/isoleucine biosynthesis, pyruvate => valine / 2-oxobutanoate => isoleucine (module M00019, partly present)
Step 1: Pyruvate => (S)-2-Acetolactate. (S)-2-Acetolactate + CO2 <=> 2 Pyruvate (R00226, EC 2.2.1.6). Catalysed by acetolactate synthase I/II/III large subunit: Ava_2757, Ava_3533; acetolactate synthase I/III small subunit: Ava_2035.
Step 2: (S)-2-Acetolactate <=> 3-Hydroxy-3-methyl-2-oxobutanoic acid (R05071, EC 1.1.1.86). Catalysed by ketol-acid reductoisomerase: Ava_0133.
Step 3: 3-Hydroxy-3-methyl-2-oxobutanoic acid => (R)-2,3-Dihydroxy-3-methylbutanoate. (R)-2,3-Dihydroxy-3-methylbutanoate + NADP+ <=> 3-Hydroxy-3-methyl-2-oxobutanoic acid + NADPH + H+ (R04440, EC 1.1.1.86). Catalysed by ketol-acid reductoisomerase: Ava_0133.
  Alternative to steps 2-3: (S)-2-Acetolactate => (R)-2,3-Dihydroxy-3-methylbutanoate. (R)-2,3-Dihydroxy-3-methylbutanoate + NADP+ <=> (S)-2-Acetolactate + NADPH + H+ (R04439, EC 1.1.1.86). Catalysed by ketol-acid reductoisomerase: Ava_0133.
Step 4: (R)-2,3-Dihydroxy-3-methylbutanoate => 3-Methyl-2-oxobutanoic acid. (R)-2,3-Dihydroxy-3-methylbutanoate <=> 3-Methyl-2-oxobutanoic acid + H2O (R04441, EC 4.2.1.9). Catalysed by dihydroxy-acid dehydratase: Ava_0023, Ava_B0062.
Step 5: 3-Methyl-2-oxobutanoic acid <=> L-Valine. Reaction R01214. No gene is listed for this step.
Step 6: New starting compound: 2-Oxobutanoate => (S)-2-Aceto-2-hydroxybutanoate. Pyruvate + 2-Oxobutanoate <=> (S)-2-Aceto-2-hydroxybutanoate + CO2 (R08648, EC 2.2.1.6). Catalysed by acetolactate synthase I/II/III large subunit: Ava_2757, Ava_3533; acetolactate synthase I/III small subunit: Ava_2035.
Step 7: (S)-2-Aceto-2-hydroxybutanoate <=> (R)-3-Hydroxy-3-methyl-2-oxopentanoate (R05069, EC 1.1.1.86). Catalysed by ketol-acid reductoisomerase: Ava_0133.
Step 8: (R)-3-Hydroxy-3-methyl-2-oxopentanoate => (R)-2,3-Dihydroxy-3-methylpentanoate. (R)-2,3-Dihydroxy-3-methylpentanoate + NADP+ <=> (R)-3-Hydroxy-3-methyl-2-oxopentanoate + NADPH + H+ (R05068, EC 1.1.1.86). Catalysed by ketol-acid reductoisomerase: Ava_0133.
Step 9: (R)-2,3-Dihydroxy-3-methylpentanoate => (S)-3-Methyl-2-oxopentanoic acid. (R)-2,3-Dihydroxy-3-methylpentanoate <=> (S)-3-Methyl-2-oxopentanoic acid + H2O (R05070, EC 4.2.1.9). Catalysed by dihydroxy-acid dehydratase: Ava_0023, Ava_B0062.
Step 10: (S)-3-Methyl-2-oxopentanoic acid <=> L-Isoleucine. Reaction R02199. No gene is listed for this step.

Ectoine biosynthesis, aspartate => ectoine (module M00033, partly present)
Step 1: L-Aspartate => 4-Phospho-L-aspartate. ATP + L-Aspartate <=> ADP + 4-Phospho-L-aspartate (R00480, EC 2.7.2.4). Catalysed by aspartate kinase: Ava_3642.
Step 2: 4-Phospho-L-aspartate => L-Aspartate 4-semialdehyde. L-Aspartate 4-semialdehyde + Orthophosphate + NADP+ <=> 4-Phospho-L-aspartate + NADPH + H+ (R02291, EC 1.2.1.11). Catalysed by aspartate-semialdehyde dehydrogenase: Ava_3606.
Step 3: L-Aspartate 4-semialdehyde => L-2,4-Diaminobutanoate. L-Glutamate + L-Aspartate 4-semialdehyde <=> 2-Oxoglutarate + L-2,4-Diaminobutanoate (R06977, EC 2.6.1.76). Catalysed by diaminobutyrate-2-oxoglutarate transaminase: Ava_2839.
Step 4: L-2,4-Diaminobutanoate => N(gamma)-Acetyldiaminobutyrate. Reaction R06978. No gene is listed for this step.
Step 5: N(gamma)-Acetyldiaminobutyrate => Ectoine. Reaction R06979. No gene is listed for this step.

Isoleucine biosynthesis, pyruvate => 2-oxobutanoate (module M00535, partly present)
Step 1: Pyruvate => (R)-2-Methylmalate. Reaction R07399. No gene is listed for this step.
Step 2: (R)-2-Methylmalate => 2-Methylmaleate. (R)-2-Methylmalate <=> 2-Methylmaleate + H2O (R03896, EC 4.2.1.35). Catalysed by 3-isopropylmalate/(R)-2-methylmalate dehydratase large subunit: Ava_3967; 3-isopropylmalate/(R)-2-methylmalate dehydratase small subunit: Ava_3966.
Step 3: 2-Methylmaleate => D-erythro-3-Methylmalate. 2-Methylmaleate + H2O <=> D-erythro-3-Methylmalate (R03898, EC 4.2.1.35). Catalysed by 3-isopropylmalate/(R)-2-methylmalate dehydratase large subunit: Ava_3967; 3-isopropylmalate/(R)-2-methylmalate dehydratase small subunit: Ava_3966.
Step 4: D-erythro-3-Methylmalate => 2-Oxobutanoate. 2-Oxobutanoate + CO2 + NADH + H+ <=> D-erythro-3-Methylmalate + NAD+ (R00994, EC 1.1.1.85). Catalysed by 3-isopropylmalate dehydrogenase: Ava_2987.

Further reactions
  Links 2-Oxoglutarate + L-Phenylalanine and L-Glutamate + Phenylpyruvate. L-Phenylalanine + 2-Oxoglutarate <=> Phenylpyruvate + L-Glutamate (R00694, EC 2.6.1.1). Catalysed by aspartate aminotransferase: Ava_2127.
  Links 2-Oxoglutarate + L-Tyrosine and L-Glutamate + 3-(4-Hydroxyphenyl)pyruvate. L-Tyrosine + 2-Oxoglutarate <=> 3-(4-Hydroxyphenyl)pyruvate + L-Glutamate (R00734, EC 2.6.1.1). Catalysed by aspartate aminotransferase: Ava_2127.
  2-Oxoglutarate => Succinyl-CoA. 2-Oxoglutarate + CoA + NAD+ <=> Succinyl-CoA + CO2 + NADH + H+ (R08549, EC 1.2.1.105). Catalysed by dihydrolipoyl dehydrogenase: Ava_1927.
  2-Oxoadipate => Glutaryl-CoA. 2-Oxoadipate + CoA + NAD+ <=> Glutaryl-CoA + CO2 + NADH + H+ (R01933, EC 1.2.1.-). Catalysed by dihydrolipoyl dehydrogenase: Ava_1927.
  3-Methyl-2-oxobutanoic acid => 2-Methylpropanoyl-CoA. 3-Methyl-2-oxobutanoic acid + CoA + NAD+ <=> 2-Methylpropanoyl-CoA + CO2 + NADH + H+ (R01210, EC 1.2.1.25). Catalysed by dihydrolipoyl dehydrogenase: Ava_1927.
  (S)-3-Methyl-2-oxopentanoic acid => (S)-2-Methylbutanoyl-CoA. (S)-3-Methyl-2-oxopentanoic acid + CoA + NAD+ <=> (S)-2-Methylbutanoyl-CoA + CO2 + NADH + H+ (R03171, EC 1.2.1.25). Catalysed by dihydrolipoyl dehydrogenase: Ava_1927.
  Oxaloacetate <=> L-Aspartate. L-Aspartate + 2-Oxoglutarate <=> Oxaloacetate + L-Glutamate (R00355, EC 2.6.1.1). Catalysed by aspartate aminotransferase: Ava_2127.
  alpha-Isopropylmalate => (2R,3S)-3-Isopropylmalate. (2R,3S)-3-Isopropylmalate <=> alpha-Isopropylmalate (R10170, EC 4.2.1.33). Catalysed by 3-isopropylmalate/(R)-2-methylmalate dehydratase large subunit: Ava_3967; 3-isopropylmalate/(R)-2-methylmalate dehydratase small subunit: Ava_3966.
  (2R,3S)-3-Isopropylmalate => 4-Methyl-2-oxopentanoate. (2R,3S)-3-Isopropylmalate + NAD+ <=> 4-Methyl-2-oxopentanoate + CO2 + NADH + H+ (R10052, EC 1.1.1.85). Catalysed by 3-isopropylmalate dehydrogenase: Ava_2987.
  4-Methyl-2-oxopentanoate => 3-Methylbutanoyl-CoA. 4-Methyl-2-oxopentanoate + CoA + NAD+ <=> 3-Methylbutanoyl-CoA + CO2 + NADH + H+ (R01651, EC 1.2.1.25). Catalysed by dihydrolipoyl dehydrogenase: Ava_1927.
  L-Alanine <=> Pyruvate. L-Alanine + Glyoxylate <=> Pyruvate + Glycine (R00369, EC 2.6.1.44). Catalysed by alanine-glyoxylate transaminase / serine-glyoxylate transaminase / serine-pyruvate transaminase: Ava_5058.
  2-(2'-Methylthio)ethylmalic acid <=> 3-(2'-Methylthio)ethylmalic acid (R08620, EC 4.2.1.170). Catalysed by 3-isopropylmalate/(R)-2-methylmalate dehydratase large subunit: Ava_3967.
  2-(3'-Methylthio)propylmalic acid <=> 3-(3'-Methylthio)propylmalic acid (R08624, EC 4.2.1.170). Catalysed by 3-isopropylmalate/(R)-2-methylmalate dehydratase large subunit: Ava_3967.
  2-(4'-Methylthio)butylmalic acid <=> 3-(4'-Methylthio)butylmalic acid (R08628, EC 4.2.1.170). Catalysed by 3-isopropylmalate/(R)-2-methylmalate dehydratase large subunit: Ava_3967.
  2-(5'-Methylthio)pentylmalic acid <=> 3-(5'-Methylthio)pentylmalic acid (R08634, EC 4.2.1.170). Catalysed by 3-isopropylmalate/(R)-2-methylmalate dehydratase large subunit: Ava_3967.
  2-(6'-Methylthio)hexylmalic acid <=> 3-(6'-Methylthio)hexylmalic acid (R08641, EC 4.2.1.170). Catalysed by 3-isopropylmalate/(R)-2-methylmalate dehydratase large subunit: Ava_3967.
  2-(7'-Methylthio)heptylmalic acid <=> 3-(7'-Methylthio)heptylmalic acid (R08645, EC 4.2.1.170). Catalysed by 3-isopropylmalate/(R)-2-methylmalate dehydratase large subunit: Ava_3967.

Modules complete in this genome
  Ornithine biosynthesis, glutamate => ornithine (M00028)
  Citrate cycle, first carbon oxidation, oxaloacetate => 2-oxoglutarate (M00010)
  Leucine biosynthesis, 2-oxoisovalerate => 2-oxoisocaproate (M00432)
  Pyruvate oxidation, pyruvate => acetyl-CoA (M00307)

Related pathways
  Citrate cycle (TCA cycle); Arginine biosynthesis; Alanine, aspartate and glutamate metabolism; Glycine, serine and threonine metabolism; Cysteine and methionine metabolism; Valine, leucine and isoleucine biosynthesis; Lysine biosynthesis; Lysine degradation; Pyruvate metabolism; Propanoate metabolism; Methane metabolism
